One subsystem of modelKMX_BGL (edkerk/pcSecYeastSpecies), a genome-scale metabolic model of an organism or community that the file does not name: 21465 reactions and 269 genes (part 53 of 97).
The model file names no subsystems; reactions are grouped by the subsystem or pathway that their identifiers have in BiGG, VMH, KEGG or MetaCyc, so a group may be only a fragment of its pathway.

10193. KLMA 40111 mature LDSV Arf1p Sec3p Sec5p Sec6p Sec8p Sec10p Sec15p Exo70p Exo84p Sec4p Chc1p Clc1p
   H2O [cytoplasm] + GTP [cytoplasm] + KLMA 40111 mature[Golgi] [Golgi] => H+ [cytoplasm] + phosphate [cytoplasm] + GDP [cytoplasm] + KLMA_40111_folding [cell envelope]

10194. r_0392_fwd_complex_formation
   KLMA_40111_folding [cell envelope] => r 0392 fwd complex [cytoplasm]

10195. r_0392_rvs_complex_formation
   KLMA_40111_folding [cell envelope] => r 0392 rvs complex [cytoplasm]

10196. KLMA_40123_Post_translation_PSTA_sec_BIP_NEFS_complex
   16 ATP [cytoplasm] + 16 H2O [cytoplasm] + KLMA 40123 translocate 3 [cytoplasm] => 16 H+ [cytoplasm] + 16 ADP [cytoplasm] + 16 phosphate [cytoplasm] + KLMA_40123 [endoplasmic reticulum]

10197. KLMA_40123_Survaliancecplx formation of misfoled protein_Yos9p_Hrd1p_Hrd3p
   8 Ubiquitin for Transfer [cytoplasm] + KLMA_40123_misf_G5 [endoplasmic reticulum] => 8 Ubiquitin [cytoplasm] + KLMA 40123 misf G6 [cytoplasm]

10198. KLMA 40123 mature LDSV Arf1p Sec3p Sec5p Sec6p Sec8p Sec10p Sec15p Exo70p Exo84p Sec4p Chc1p Clc1p
   H2O [cytoplasm] + GTP [cytoplasm] + KLMA 40123 mature[Golgi] [Golgi] => H+ [cytoplasm] + phosphate [cytoplasm] + GDP [cytoplasm] + KLMA_40123_folding [cell envelope]

10199. r_1318_8_complex_formation
   KLMA_40123_folding [cell envelope] => r 1318 8 complex [cytoplasm]

10200. r_1319_8_fwd_complex_formation
   KLMA_40123_folding [cell envelope] => r 1319 8 fwd complex [cytoplasm]

10201. r_1319_8_rvs_complex_formation
   KLMA_40123_folding [cell envelope] => r 1319 8 rvs complex [cytoplasm]

10202. r_1322_3_complex_formation
   KLMA_40123_folding [cell envelope] => r 1322 3 complex [cytoplasm]

10203. r_1327_8_complex_formation
   KLMA_40123_folding [cell envelope] => r 1327 8 complex [cytoplasm]

10204. r_1330_8_complex_formation
   KLMA_40123_folding [cell envelope] => r 1330 8 complex [cytoplasm]

10205. r_1332_3_complex_formation
   KLMA_40123_folding [cell envelope] => r 1332 3 complex [cytoplasm]

10206. r_1340_3_complex_formation
   KLMA_40123_folding [cell envelope] => r 1340 3 complex [cytoplasm]

10207. r_1342_8_complex_formation
   KLMA_40123_folding [cell envelope] => r 1342 8 complex [cytoplasm]

10208. r_1345_3_complex_formation
   KLMA_40123_folding [cell envelope] => r 1345 3 complex [cytoplasm]

10209. r_1346_2_fwd_complex_formation
   KLMA_40123_folding [cell envelope] => r 1346 2 fwd complex [cytoplasm]

10210. r_1346_2_rvs_complex_formation
   KLMA_40123_folding [cell envelope] => r 1346 2 rvs complex [cytoplasm]

10211. r_1354_8_complex_formation
   KLMA_40123_folding [cell envelope] => r 1354 8 complex [cytoplasm]

10212. r_1356_6_complex_formation
   KLMA_40123_folding [cell envelope] => r 1356 6 complex [cytoplasm]

10213. r_1357_9_complex_formation
   KLMA_40123_folding [cell envelope] => r 1357 9 complex [cytoplasm]

10214. r_1359_3_complex_formation
   KLMA_40123_folding [cell envelope] => r 1359 3 complex [cytoplasm]

10215. r_1361_8_complex_formation
   KLMA_40123_folding [cell envelope] => r 1361 8 complex [cytoplasm]

10216. r_1362_6_complex_formation
   KLMA_40123_folding [cell envelope] => r 1362 6 complex [cytoplasm]

10217. r_1363_9_complex_formation
   KLMA_40123_folding [cell envelope] => r 1363 9 complex [cytoplasm]

10218. r_1364_8_complex_formation
   KLMA_40123_folding [cell envelope] => r 1364 8 complex [cytoplasm]

10219. r_1365_8_complex_formation
   KLMA_40123_folding [cell envelope] => r 1365 8 complex [cytoplasm]

10220. r_1367_9_complex_formation
   KLMA_40123_folding [cell envelope] => r 1367 9 complex [cytoplasm]

10221. r_1368_6_complex_formation
   KLMA_40123_folding [cell envelope] => r 1368 6 complex [cytoplasm]

10222. r_1369_8_complex_formation
   KLMA_40123_folding [cell envelope] => r 1369 8 complex [cytoplasm]

10223. r_1370_3_complex_formation
   KLMA_40123_folding [cell envelope] => r 1370 3 complex [cytoplasm]

10224. r_1371_8_complex_formation
   KLMA_40123_folding [cell envelope] => r 1371 8 complex [cytoplasm]

10225. r_1373_8_complex_formation
   KLMA_40123_folding [cell envelope] => r 1373 8 complex [cytoplasm]

10226. r_1374_8_complex_formation
   KLMA_40123_folding [cell envelope] => r 1374 8 complex [cytoplasm]

10227. r_1375_8_complex_formation
   KLMA_40123_folding [cell envelope] => r 1375 8 complex [cytoplasm]

10228. r_1376_8_complex_formation
   KLMA_40123_folding [cell envelope] => r 1376 8 complex [cytoplasm]

10229. r_1377_9_complex_formation
   KLMA_40123_folding [cell envelope] => r 1377 9 complex [cytoplasm]

10230. r_1378_9_complex_formation
   KLMA_40123_folding [cell envelope] => r 1378 9 complex [cytoplasm]

10231. r_1379_8_complex_formation
   KLMA_40123_folding [cell envelope] => r 1379 8 complex [cytoplasm]

10232. r_1401_8_complex_formation
   KLMA_40123_folding [cell envelope] => r 1401 8 complex [cytoplasm]

10233. r_1402_8_complex_formation
   KLMA_40123_folding [cell envelope] => r 1402 8 complex [cytoplasm]

10234. r_1403_8_complex_formation
   KLMA_40123_folding [cell envelope] => r 1403 8 complex [cytoplasm]

10235. r_1420_1_fwd_complex_formation
   KLMA_40123_folding [cell envelope] => r 1420 1 fwd complex [cytoplasm]

10236. r_1420_1_rvs_complex_formation
   KLMA_40123_folding [cell envelope] => r 1420 1 rvs complex [cytoplasm]

10237. r_1422_1_fwd_complex_formation
   KLMA_40123_folding [cell envelope] => r 1422 1 fwd complex [cytoplasm]

10238. r_1422_1_rvs_complex_formation
   KLMA_40123_folding [cell envelope] => r 1422 1 rvs complex [cytoplasm]

10239. r_1451_2_fwd_complex_formation
   KLMA_40123_folding [cell envelope] => r 1451 2 fwd complex [cytoplasm]

10240. r_1451_2_rvs_complex_formation
   KLMA_40123_folding [cell envelope] => r 1451 2 rvs complex [cytoplasm]

10241. r_1453_2_fwd_complex_formation
   KLMA_40123_folding [cell envelope] => r 1453 2 fwd complex [cytoplasm]

10242. r_1453_2_rvs_complex_formation
   KLMA_40123_folding [cell envelope] => r 1453 2 rvs complex [cytoplasm]

10243. r_1458_2_fwd_complex_formation
   KLMA_40123_folding [cell envelope] => r 1458 2 fwd complex [cytoplasm]

10244. r_1458_2_rvs_complex_formation
   KLMA_40123_folding [cell envelope] => r 1458 2 rvs complex [cytoplasm]

10245. r_1462_1_fwd_complex_formation
   KLMA_40123_folding [cell envelope] => r 1462 1 fwd complex [cytoplasm]

10246. r_1462_1_rvs_complex_formation
   KLMA_40123_folding [cell envelope] => r 1462 1 rvs complex [cytoplasm]

10247. r_1463_1_fwd_complex_formation
   KLMA_40123_folding [cell envelope] => r 1463 1 fwd complex [cytoplasm]

10248. r_1463_1_rvs_complex_formation
   KLMA_40123_folding [cell envelope] => r 1463 1 rvs complex [cytoplasm]

10249. KLMA_40126 Signal peptidase
   H2O [cytoplasm] + KLMA 40126 translocate 3 [cytoplasm] => KLMA_40126 [endoplasmic reticulum] + KLMA_40126_sp [endoplasmic reticulum]

10250. KLMA_40126_ERNG_NG_OSTC_complex ER N-glycosylation
   Glucose(3)Mannose(9)GlucoseNAc(2)-PP-dolichol [endoplasmic reticulum] + KLMA_40126 [endoplasmic reticulum] => dolichyl phosphate[endoplasmic reticulum] + KLMA_40126_G3M9 [endoplasmic reticulum]

10251. KLMA_40126_export sp to cytosol
   KLMA_40126_sp [endoplasmic reticulum] => KLMA 40126 sp [cytoplasm]

10252. KLMA 40126 M9 ERADM sec Sbh1p Sss1p Ssh1p Cdc48p Ubx2p Ufd1p Npl4p complex
   8 Ubiquitin for Transfer [cytoplasm] + KLMA_40126_M9_misf_G5 [endoplasmic reticulum] => 8 Ubiquitin [cytoplasm] + KLMA 40126 M9 misf G6 [cytoplasm]

10253. KLMA 40126 M9 ERAD sec Dsk2p Rad23p Png1p Uba1p complex
   KLMA 40126 M9 misf G6 [cytoplasm] => 2 N-acetyl-alpha-D-glucosamine 1-phosphate [cytoplasm] + 7 D-mannose [endoplasmic reticulum] + KLMA 40126 misfolding [cytoplasm]

10254. KLMA 40126 M8 GNG G4 mature GLER COPI formation Arf1p Gea1p Gea2p Rer1p Erd2p Cop1p Sec26p Sec27p Sec21p Ret2p Sec28p Ret3p
   2 H2O [cytoplasm] + 2 GTP [cytoplasm] + KLMA 40126 M8 GNG G4 mature[Golgi] [Golgi] => 2 H+ [cytoplasm] + 2 phosphate [cytoplasm] + 2 GDP [cytoplasm] + KLMA 40126 M8 GNG G4 mature COPI G1 [cytoplasm]

10255. KLMA 40126 M8 GNG G4 mature GLER COPI uncoating and fission Rer1p Ret2p Cop1p Sec27p Sec21p Bet1p
   KLMA 40126 M8 GNG G4 mature COPI G1 [cytoplasm] => KLMA_40126_mature [endoplasmic reticulum]

10256. KLMA_40126_M8_GNG_G4_mature_GLER3_final demand
   KLMA_40126_mature [endoplasmic reticulum] => KLMA_40126_folding [endoplasmic reticulum membrane]

10257. r_0874_fwd_complex_formation
   KLMA_40126_folding [endoplasmic reticulum membrane] + KLMA_50144_folding [endoplasmic reticulum] => r 0874 fwd complex [cytoplasm]

10258. r_0874_rvs_complex_formation
   KLMA_40126_folding [endoplasmic reticulum membrane] + KLMA_50144_folding [endoplasmic reticulum] => r 0874 rvs complex [cytoplasm]

10259. Importing KLMA_40139 into m
   KLMA 40139 peptide [cytoplasm] => KLMA 40139 peptide [mitochondrion]

10260. export KLMA_40139 subunit from m
   KLMA 40139 subunit [mitochondrion] => KLMA 40139 subunit [cytoplasm]

10261. KLMA_40147_Post_translation_PSTA_sec_BIP_NEFS_complex
   23 ATP [cytoplasm] + 23 H2O [cytoplasm] + KLMA 40147 translocate 3 [cytoplasm] => 23 H+ [cytoplasm] + 23 ADP [cytoplasm] + 23 phosphate [cytoplasm] + KLMA_40147 [endoplasmic reticulum]

10262. KLMA_40147_Survaliancecplx formation of misfoled protein_Yos9p_Hrd1p_Hrd3p
   8 Ubiquitin for Transfer [cytoplasm] + KLMA_40147_misf_G5 [endoplasmic reticulum] => 8 Ubiquitin [cytoplasm] + KLMA 40147 misf G6 [cytoplasm]

10263. KLMA 40147 mature LDSV Arf1p Sec3p Sec5p Sec6p Sec8p Sec10p Sec15p Exo70p Exo84p Sec4p Chc1p Clc1p
   H2O [cytoplasm] + GTP [cytoplasm] + KLMA 40147 mature[Golgi] [Golgi] => H+ [cytoplasm] + phosphate [cytoplasm] + GDP [cytoplasm] + KLMA_40147_folding [cell envelope]

10264. r_1393_2_complex_formation
   KLMA_40147_folding [cell envelope] => r 1393 2 complex [cytoplasm]

10265. r_1427_2_fwd_complex_formation
   KLMA_40147_folding [cell envelope] => r 1427 2 fwd complex [cytoplasm]

10266. r_1427_2_rvs_complex_formation
   KLMA_40147_folding [cell envelope] => r 1427 2 rvs complex [cytoplasm]

10267. r_1443_2_fwd_complex_formation
   KLMA_40147_folding [cell envelope] => r 1443 2 fwd complex [cytoplasm]

10268. r_1443_2_rvs_complex_formation
   KLMA_40147_folding [cell envelope] => r 1443 2 rvs complex [cytoplasm]

10269. r_1708_10_fwd_complex_formation
   KLMA_40147_folding [cell envelope] => r 1708 10 fwd complex [cytoplasm]

10270. r_1708_10_rvs_complex_formation
   KLMA_40147_folding [cell envelope] => r 1708 10 rvs complex [cytoplasm]

10271. KLMA_40152_Post_translation_PSTB_sec_Get1_Get2_complex
   KLMA 40152 translocate 2 [cytoplasm] => KLMA_40152 [endoplasmic reticulum]

10272. KLMA_40152_GPI_G6_M9_Survaliancecplx formation of misfoled protein_Yos9p_Hrd1p_Hrd3p
   8 Ubiquitin for Transfer [cytoplasm] + KLMA_40152_GPI_G6_M9_misf_G5 [endoplasmic reticulum] => 8 Ubiquitin [cytoplasm] + KLMA 40152 GPI G6 M9 misf G6 [cytoplasm]

10273. KLMA 40152 GPI G6 M9 ERAD sec Dsk2p Rad23p Png1p Uba1p complex
   KLMA 40152 GPI G6 M9 misf G6 [cytoplasm] => 4 N-acetyl-alpha-D-glucosamine 1-phosphate [cytoplasm] + 14 D-mannose [endoplasmic reticulum] + KLMA 40152 misfolding [cytoplasm]

10274. KLMA 40152 GPI G6 M8 GNG G4 mature CPYI Gga1p Gga2p Arf1p Apl4p Apl2p Apm1p Aps1p Chc1p Clc1p Pep12p Vps45p Vps5p Swa2p
   4 H2O [cytoplasm] + 4 GTP [cytoplasm] + KLMA 40152 GPI G6 M8 GNG G4 mature[Golgi] [Golgi] => 4 H+ [cytoplasm] + 4 phosphate [cytoplasm] + 4 GDP [cytoplasm] + KLMA 40152 GPI G6 M8 GNG G4 mature CPY G1 [vacuole]

10275. KLMA 40152 GPI G6 M8 GNG G4 mature CPYII Vps4p Vps27p Apl6p Aps3p Apm3p Apl5p Vam3p
   ATP [cytoplasm] + H2O [cytoplasm] + KLMA 40152 GPI G6 M8 GNG G4 mature CPY G1 [vacuole] => H+ [cytoplasm] + ADP [cytoplasm] + phosphate [cytoplasm] + KLMA 40152 folding [vacuole]

10276. r_1567_1_complex_formation
   KLMA 40152 folding [vacuole] => r 1567 1 complex [cytoplasm]

10277. r_1627_1_complex_formation
   KLMA 40152 folding [vacuole] => r 1627 1 complex [cytoplasm]

10278. r_1645_1_complex_formation
   KLMA 40152 folding [vacuole] => r 1645 1 complex [cytoplasm]

10279. r_1652_1_complex_formation
   KLMA 40152 folding [vacuole] => r 1652 1 complex [cytoplasm]

10280. r_1656_1_complex_formation
   KLMA 40152 folding [vacuole] => r 1656 1 complex [cytoplasm]

10281. r_1680_1_complex_formation
   KLMA 40152 folding [vacuole] => r 1680 1 complex [cytoplasm]

10282. KLMA_40176 Signal peptidase
   H2O [cytoplasm] + KLMA 40176 translocate 3 [cytoplasm] => KLMA_40176 [endoplasmic reticulum] + KLMA_40176_sp [endoplasmic reticulum]

10283. KLMA_40176_OG_EROG_Pmt2p_Pmt5p_Pmt1p_Pmt6p_Pmt4p_Pmt3p_complex ER O-glycosylation
   2 dolichyl D-mannosyl phosphate [endoplasmic reticulum] + KLMA_40176 [endoplasmic reticulum] => 2 dolichyl phosphate[endoplasmic reticulum] + KLMA_40176_OG_M1 [endoplasmic reticulum]

10284. KLMA_40176_OG_M1_ERNG_NG_OSTC_complex ER N-glycosylation
   11 Glucose(3)Mannose(9)GlucoseNAc(2)-PP-dolichol [endoplasmic reticulum] + KLMA_40176_OG_M1 [endoplasmic reticulum] => 11 dolichyl phosphate[endoplasmic reticulum] + KLMA_40176_OG_M1_G3M9 [endoplasmic reticulum]

10285. KLMA_40176_export sp to cytosol
   KLMA_40176_sp [endoplasmic reticulum] => KLMA 40176 sp [cytoplasm]

10286. KLMA_40176_OG_M1_M9_Survaliancecplx formation of misfoled protein_Yos9p_Hrd1p_Hrd3p
   8 Ubiquitin for Transfer [cytoplasm] + KLMA_40176_OG_M1_M9_misf_G5 [endoplasmic reticulum] => 8 Ubiquitin [cytoplasm] + KLMA 40176 OG M1 M9 misf G6 [cytoplasm]

10287. KLMA 40176 OG M1 M9 ERAD sec Dsk2p Rad23p Png1p Uba1p complex
   KLMA 40176 OG M1 M9 misf G6 [cytoplasm] => 22 N-acetyl-alpha-D-glucosamine 1-phosphate [cytoplasm] + 79 D-mannose [endoplasmic reticulum] + KLMA 40176 misfolding [cytoplasm]

10288. KLMA 40176 OG M1 M8 GNG G4 GOG G2 mature LDSV Arf1p Sec3p Sec5p Sec6p Sec8p Sec10p Sec15p Exo70p Exo84p Sec4p Chc1p Clc1p
   H2O [cytoplasm] + GTP [cytoplasm] + KLMA 40176 OG M1 M8 GNG G4 GOG G2 mature[Golgi] [Golgi] => H+ [cytoplasm] + phosphate [cytoplasm] + GDP [cytoplasm] + KLMA_40176_folding [cell envelope]

10289. r_1243_10_complex_formation
   KLMA_40176_folding [cell envelope] => r 1243 10 complex [cytoplasm]

10290. r_1256_11_complex_formation
   KLMA_40176_folding [cell envelope] => r 1256 11 complex [cytoplasm]

10291. r_1297_10_complex_formation
   KLMA_40176_folding [cell envelope] => r 1297 10 complex [cytoplasm]

10292. Importing KLMA_40178 into mm
   KLMA 40178 peptide [cytoplasm] => KLMA_40178_peptide [mitochondrial membrane]

10293. export KLMA_40178 subunit from mm
   KLMA_40178_subunit [mitochondrial membrane] => KLMA 40178 subunit [cytoplasm]

10294. KLMA_40179 Signal peptidase
   H2O [cytoplasm] + KLMA 40179 translocate 3 [cytoplasm] => KLMA_40179 [endoplasmic reticulum] + KLMA_40179_sp [endoplasmic reticulum]

10295. KLMA_40179_OG_EROG_Pmt2p_Pmt5p_Pmt1p_Pmt6p_Pmt4p_Pmt3p_complex ER O-glycosylation
   dolichyl D-mannosyl phosphate [endoplasmic reticulum] + KLMA_40179 [endoplasmic reticulum] => dolichyl phosphate[endoplasmic reticulum] + KLMA_40179_OG_M1 [endoplasmic reticulum]

10296. KLMA_40179_export sp to cytosol
   KLMA_40179_sp [endoplasmic reticulum] => KLMA 40179 sp [cytoplasm]

10297. KLMA_40179_OG_M1_Survaliancecplx formation of misfoled protein_Yos9p_Hrd1p_Hrd3p
   8 Ubiquitin for Transfer [cytoplasm] + KLMA_40179_OG_M1_misf_G5 [endoplasmic reticulum] => 8 Ubiquitin [cytoplasm] + KLMA 40179 OG M1 misf G6 [cytoplasm]

10298. KLMA 40179 OG M1 ERAD sec Dsk2p Rad23p Png1p Uba1p complex
   KLMA 40179 OG M1 misf G6 [cytoplasm] => D-mannose [endoplasmic reticulum] + KLMA 40179 misfolding [cytoplasm]

10299. KLMA 40179 OG M1 GOG G2 mature LDSV Arf1p Sec3p Sec5p Sec6p Sec8p Sec10p Sec15p Exo70p Exo84p Sec4p Chc1p Clc1p
   H2O [cytoplasm] + GTP [cytoplasm] + KLMA 40179 OG M1 GOG G2 mature[Golgi] [Golgi] => H+ [cytoplasm] + phosphate [cytoplasm] + GDP [cytoplasm] + KLMA_40179_folding [cell envelope]

10300. r_0348_1_complex_formation
   KLMA_40179_folding [cell envelope] => r 0348 1 complex [cytoplasm]

10301. r_0361_1_complex_formation
   KLMA_40179_folding [cell envelope] => r 0361 1 complex [cytoplasm]

10302. r_0382_1_complex_formation
   KLMA_40179_folding [cell envelope] => r 0382 1 complex [cytoplasm]

10303. r_0384_1_fwd_complex_formation
   KLMA_40179_folding [cell envelope] => r 0384 1 fwd complex [cytoplasm]

10304. r_0384_1_rvs_complex_formation
   KLMA_40179_folding [cell envelope] => r 0384 1 rvs complex [cytoplasm]

10305. r_0385_1_fwd_complex_formation
   KLMA_40179_folding [cell envelope] => r 0385 1 fwd complex [cytoplasm]

10306. r_0385_1_rvs_complex_formation
   KLMA_40179_folding [cell envelope] => r 0385 1 rvs complex [cytoplasm]

10307. KLMA_40217 Signal peptidase
   H2O [cytoplasm] + KLMA 40217 translocate 3 [cytoplasm] => KLMA_40217 [endoplasmic reticulum] + KLMA_40217_sp [endoplasmic reticulum]

10308. KLMA_40217_OG_EROG_Pmt2p_Pmt5p_Pmt1p_Pmt6p_Pmt4p_Pmt3p_complex ER O-glycosylation
   dolichyl D-mannosyl phosphate [endoplasmic reticulum] + KLMA_40217 [endoplasmic reticulum] => dolichyl phosphate[endoplasmic reticulum] + KLMA_40217_OG_M1 [endoplasmic reticulum]

10309. KLMA_40217_OG_M1_ERNG_NG_OSTC_complex ER N-glycosylation
   5 Glucose(3)Mannose(9)GlucoseNAc(2)-PP-dolichol [endoplasmic reticulum] + KLMA_40217_OG_M1 [endoplasmic reticulum] => 5 dolichyl phosphate[endoplasmic reticulum] + KLMA_40217_OG_M1_G3M9 [endoplasmic reticulum]

10310. KLMA_40217_export sp to cytosol
   KLMA_40217_sp [endoplasmic reticulum] => KLMA 40217 sp [cytoplasm]

10311. KLMA_40217_OG_M1_M9_Survaliancecplx formation of misfoled protein_Yos9p_Hrd1p_Hrd3p
   8 Ubiquitin for Transfer [cytoplasm] + KLMA_40217_OG_M1_M9_misf_G5 [endoplasmic reticulum] => 8 Ubiquitin [cytoplasm] + KLMA 40217 OG M1 M9 misf G6 [cytoplasm]

10312. KLMA 40217 OG M1 M9 ERAD sec Dsk2p Rad23p Png1p Uba1p complex
   KLMA 40217 OG M1 M9 misf G6 [cytoplasm] => 10 N-acetyl-alpha-D-glucosamine 1-phosphate [cytoplasm] + 36 D-mannose [endoplasmic reticulum] + KLMA 40217 misfolding [cytoplasm]

10313. KLMA 40217 OG M1 M8 GNG G4 GOG G2 mature LDSV Arf1p Sec3p Sec5p Sec6p Sec8p Sec10p Sec15p Exo70p Exo84p Sec4p Chc1p Clc1p
   H2O [cytoplasm] + GTP [cytoplasm] + KLMA 40217 OG M1 M8 GNG G4 GOG G2 mature[Golgi] [Golgi] => H+ [cytoplasm] + phosphate [cytoplasm] + GDP [cytoplasm] + KLMA_40217_folding [cell envelope]

10314. r_0121_1_complex_formation
   KLMA_40217_folding [cell envelope] => r 0121 1 complex [cytoplasm]

10315. Importing KLMA_40238 into m
   KLMA 40238 peptide [cytoplasm] => KLMA 40238 peptide [mitochondrion]

10316. export KLMA_40238 subunit from m
   KLMA 40238 subunit [mitochondrion] => KLMA 40238 subunit [cytoplasm]

10317. KLMA_40244_Post_translation_PSTA_sec_BIP_NEFS_complex
   37 ATP [cytoplasm] + 37 H2O [cytoplasm] + KLMA 40244 translocate 3 [cytoplasm] => 37 H+ [cytoplasm] + 37 ADP [cytoplasm] + 37 phosphate [cytoplasm] + KLMA_40244 [endoplasmic reticulum]

10318. KLMA_40244_Survaliancecplx formation of misfoled protein_Yos9p_Hrd1p_Hrd3p
   8 Ubiquitin for Transfer [cytoplasm] + KLMA_40244_misf_G5 [endoplasmic reticulum] => 8 Ubiquitin [cytoplasm] + KLMA 40244 misf G6 [cytoplasm]

10319. KLMA 40244 mature LDSV Arf1p Sec3p Sec5p Sec6p Sec8p Sec10p Sec15p Exo70p Exo84p Sec4p Chc1p Clc1p
   H2O [cytoplasm] + GTP [cytoplasm] + KLMA 40244 mature[Golgi] [Golgi] => H+ [cytoplasm] + phosphate [cytoplasm] + GDP [cytoplasm] + KLMA_40244_folding [cell envelope]

10320. r_1220_3_complex_formation
   KLMA_40244_folding [cell envelope] => r 1220 3 complex [cytoplasm]

10321. r_1221_2_complex_formation
   KLMA_40244_folding [cell envelope] => r 1221 2 complex [cytoplasm]

10322. r_1224_2_complex_formation
   KLMA_40244_folding [cell envelope] => r 1224 2 complex [cytoplasm]

10323. r_1226_2_complex_formation
   KLMA_40244_folding [cell envelope] => r 1226 2 complex [cytoplasm]

10324. r_1233_2_complex_formation
   KLMA_40244_folding [cell envelope] => r 1233 2 complex [cytoplasm]

10325. r_1235_2_complex_formation
   KLMA_40244_folding [cell envelope] => r 1235 2 complex [cytoplasm]

10326. r_1237_2_complex_formation
   KLMA_40244_folding [cell envelope] => r 1237 2 complex [cytoplasm]

10327. r_1238_3_complex_formation
   KLMA_40244_folding [cell envelope] => r 1238 3 complex [cytoplasm]

10328. r_1239_2_complex_formation
   KLMA_40244_folding [cell envelope] => r 1239 2 complex [cytoplasm]

10329. r_1243_5_complex_formation
   KLMA_40244_folding [cell envelope] => r 1243 5 complex [cytoplasm]

10330. r_1244_3_complex_formation
   KLMA_40244_folding [cell envelope] => r 1244 3 complex [cytoplasm]

10331. r_1245_2_complex_formation
   KLMA_40244_folding [cell envelope] => r 1245 2 complex [cytoplasm]

10332. r_1246_3_complex_formation
   KLMA_40244_folding [cell envelope] => r 1246 3 complex [cytoplasm]

10333. r_1247_2_complex_formation
   KLMA_40244_folding [cell envelope] => r 1247 2 complex [cytoplasm]

10334. r_1248_6_complex_formation
   KLMA_40244_folding [cell envelope] => r 1248 6 complex [cytoplasm]

10335. r_1249_2_complex_formation
   KLMA_40244_folding [cell envelope] => r 1249 2 complex [cytoplasm]

10336. r_1250_3_complex_formation
   KLMA_40244_folding [cell envelope] => r 1250 3 complex [cytoplasm]

10337. r_1251_2_complex_formation
   KLMA_40244_folding [cell envelope] => r 1251 2 complex [cytoplasm]

10338. r_1252_3_complex_formation
   KLMA_40244_folding [cell envelope] => r 1252 3 complex [cytoplasm]

10339. r_1253_2_complex_formation
   KLMA_40244_folding [cell envelope] => r 1253 2 complex [cytoplasm]

10340. r_1254_3_complex_formation
   KLMA_40244_folding [cell envelope] => r 1254 3 complex [cytoplasm]

10341. r_1255_2_complex_formation
   KLMA_40244_folding [cell envelope] => r 1255 2 complex [cytoplasm]

10342. r_1256_6_complex_formation
   KLMA_40244_folding [cell envelope] => r 1256 6 complex [cytoplasm]

10343. r_1257_2_complex_formation
   KLMA_40244_folding [cell envelope] => r 1257 2 complex [cytoplasm]

10344. r_1258_3_complex_formation
   KLMA_40244_folding [cell envelope] => r 1258 3 complex [cytoplasm]

10345. r_1259_2_complex_formation
   KLMA_40244_folding [cell envelope] => r 1259 2 complex [cytoplasm]

10346. r_1260_6_complex_formation
   KLMA_40244_folding [cell envelope] => r 1260 6 complex [cytoplasm]

10347. r_1261_2_complex_formation
   KLMA_40244_folding [cell envelope] => r 1261 2 complex [cytoplasm]

10348. r_1262_3_complex_formation
   KLMA_40244_folding [cell envelope] => r 1262 3 complex [cytoplasm]

10349. r_1263_2_complex_formation
   KLMA_40244_folding [cell envelope] => r 1263 2 complex [cytoplasm]

10350. r_1264_3_complex_formation
   KLMA_40244_folding [cell envelope] => r 1264 3 complex [cytoplasm]

10351. r_1265_2_complex_formation
   KLMA_40244_folding [cell envelope] => r 1265 2 complex [cytoplasm]

10352. r_1266_3_complex_formation
   KLMA_40244_folding [cell envelope] => r 1266 3 complex [cytoplasm]

10353. r_1267_2_complex_formation
   KLMA_40244_folding [cell envelope] => r 1267 2 complex [cytoplasm]

10354. r_1268_3_complex_formation
   KLMA_40244_folding [cell envelope] => r 1268 3 complex [cytoplasm]

10355. r_1269_2_complex_formation
   KLMA_40244_folding [cell envelope] => r 1269 2 complex [cytoplasm]

10356. r_1270_3_complex_formation
   KLMA_40244_folding [cell envelope] => r 1270 3 complex [cytoplasm]

10357. r_1271_2_complex_formation
   KLMA_40244_folding [cell envelope] => r 1271 2 complex [cytoplasm]

10358. r_1272_3_complex_formation
   KLMA_40244_folding [cell envelope] => r 1272 3 complex [cytoplasm]

10359. r_1273_2_complex_formation
   KLMA_40244_folding [cell envelope] => r 1273 2 complex [cytoplasm]

10360. r_1274_3_complex_formation
   KLMA_40244_folding [cell envelope] => r 1274 3 complex [cytoplasm]

10361. r_1275_2_complex_formation
   KLMA_40244_folding [cell envelope] => r 1275 2 complex [cytoplasm]

10362. r_1282_3_complex_formation
   KLMA_40244_folding [cell envelope] => r 1282 3 complex [cytoplasm]

10363. r_1283_2_complex_formation
   KLMA_40244_folding [cell envelope] => r 1283 2 complex [cytoplasm]

10364. r_1284_3_complex_formation
   KLMA_40244_folding [cell envelope] => r 1284 3 complex [cytoplasm]

10365. r_1285_2_complex_formation
   KLMA_40244_folding [cell envelope] => r 1285 2 complex [cytoplasm]

10366. r_1293_2_complex_formation
   KLMA_40244_folding [cell envelope] => r 1293 2 complex [cytoplasm]

10367. r_1294_3_complex_formation
   KLMA_40244_folding [cell envelope] => r 1294 3 complex [cytoplasm]

10368. r_1295_2_complex_formation
   KLMA_40244_folding [cell envelope] => r 1295 2 complex [cytoplasm]

10369. r_1297_5_complex_formation
   KLMA_40244_folding [cell envelope] => r 1297 5 complex [cytoplasm]

10370. KLMA_40245_Post_translation_PSTA_sec_BIP_NEFS_complex
   38 ATP [cytoplasm] + 38 H2O [cytoplasm] + KLMA 40245 translocate 3 [cytoplasm] => 38 H+ [cytoplasm] + 38 ADP [cytoplasm] + 38 phosphate [cytoplasm] + KLMA_40245 [endoplasmic reticulum]

10371. KLMA_40245_Survaliancecplx formation of misfoled protein_Yos9p_Hrd1p_Hrd3p
   8 Ubiquitin for Transfer [cytoplasm] + KLMA_40245_misf_G5 [endoplasmic reticulum] => 8 Ubiquitin [cytoplasm] + KLMA 40245 misf G6 [cytoplasm]

10372. KLMA 40245 mature LDSV Arf1p Sec3p Sec5p Sec6p Sec8p Sec10p Sec15p Exo70p Exo84p Sec4p Chc1p Clc1p
   H2O [cytoplasm] + GTP [cytoplasm] + KLMA 40245 mature[Golgi] [Golgi] => H+ [cytoplasm] + phosphate [cytoplasm] + GDP [cytoplasm] + KLMA_40245_folding [cell envelope]

10373. r_1220_4_complex_formation
   KLMA_40245_folding [cell envelope] => r 1220 4 complex [cytoplasm]

10374. r_1221_3_complex_formation
   KLMA_40245_folding [cell envelope] => r 1221 3 complex [cytoplasm]

10375. r_1224_3_complex_formation
   KLMA_40245_folding [cell envelope] => r 1224 3 complex [cytoplasm]

10376. r_1226_3_complex_formation
   KLMA_40245_folding [cell envelope] => r 1226 3 complex [cytoplasm]

10377. r_1233_3_complex_formation
   KLMA_40245_folding [cell envelope] => r 1233 3 complex [cytoplasm]

10378. r_1235_3_complex_formation
   KLMA_40245_folding [cell envelope] => r 1235 3 complex [cytoplasm]

10379. r_1237_3_complex_formation
   KLMA_40245_folding [cell envelope] => r 1237 3 complex [cytoplasm]

10380. r_1238_4_complex_formation
   KLMA_40245_folding [cell envelope] => r 1238 4 complex [cytoplasm]

10381. r_1239_3_complex_formation
   KLMA_40245_folding [cell envelope] => r 1239 3 complex [cytoplasm]

10382. r_1243_6_complex_formation
   KLMA_40245_folding [cell envelope] => r 1243 6 complex [cytoplasm]

10383. r_1244_4_complex_formation
   KLMA_40245_folding [cell envelope] => r 1244 4 complex [cytoplasm]

10384. r_1245_3_complex_formation
   KLMA_40245_folding [cell envelope] => r 1245 3 complex [cytoplasm]

10385. r_1246_4_complex_formation
   KLMA_40245_folding [cell envelope] => r 1246 4 complex [cytoplasm]

10386. r_1247_3_complex_formation
   KLMA_40245_folding [cell envelope] => r 1247 3 complex [cytoplasm]

10387. r_1248_7_complex_formation
   KLMA_40245_folding [cell envelope] => r 1248 7 complex [cytoplasm]

10388. r_1249_3_complex_formation
   KLMA_40245_folding [cell envelope] => r 1249 3 complex [cytoplasm]

10389. r_1250_4_complex_formation
   KLMA_40245_folding [cell envelope] => r 1250 4 complex [cytoplasm]

10390. r_1251_3_complex_formation
   KLMA_40245_folding [cell envelope] => r 1251 3 complex [cytoplasm]

10391. r_1252_4_complex_formation
   KLMA_40245_folding [cell envelope] => r 1252 4 complex [cytoplasm]

10392. r_1253_3_complex_formation
   KLMA_40245_folding [cell envelope] => r 1253 3 complex [cytoplasm]

10393. r_1254_4_complex_formation
   KLMA_40245_folding [cell envelope] => r 1254 4 complex [cytoplasm]

10394. r_1255_3_complex_formation
   KLMA_40245_folding [cell envelope] => r 1255 3 complex [cytoplasm]

10395. r_1256_7_complex_formation
   KLMA_40245_folding [cell envelope] => r 1256 7 complex [cytoplasm]

10396. r_1257_3_complex_formation
   KLMA_40245_folding [cell envelope] => r 1257 3 complex [cytoplasm]

10397. r_1258_4_complex_formation
   KLMA_40245_folding [cell envelope] => r 1258 4 complex [cytoplasm]

10398. r_1259_3_complex_formation
   KLMA_40245_folding [cell envelope] => r 1259 3 complex [cytoplasm]

10399. r_1260_7_complex_formation
   KLMA_40245_folding [cell envelope] => r 1260 7 complex [cytoplasm]

10400. r_1261_3_complex_formation
   KLMA_40245_folding [cell envelope] => r 1261 3 complex [cytoplasm]

10401. r_1262_4_complex_formation
   KLMA_40245_folding [cell envelope] => r 1262 4 complex [cytoplasm]

10402. r_1263_3_complex_formation
   KLMA_40245_folding [cell envelope] => r 1263 3 complex [cytoplasm]

10403. r_1264_4_complex_formation
   KLMA_40245_folding [cell envelope] => r 1264 4 complex [cytoplasm]

10404. r_1265_3_complex_formation
   KLMA_40245_folding [cell envelope] => r 1265 3 complex [cytoplasm]

10405. r_1266_4_complex_formation
   KLMA_40245_folding [cell envelope] => r 1266 4 complex [cytoplasm]

10406. r_1267_3_complex_formation
   KLMA_40245_folding [cell envelope] => r 1267 3 complex [cytoplasm]

10407. r_1268_4_complex_formation
   KLMA_40245_folding [cell envelope] => r 1268 4 complex [cytoplasm]

10408. r_1269_3_complex_formation
   KLMA_40245_folding [cell envelope] => r 1269 3 complex [cytoplasm]

10409. r_1270_4_complex_formation
   KLMA_40245_folding [cell envelope] => r 1270 4 complex [cytoplasm]

10410. r_1271_3_complex_formation
   KLMA_40245_folding [cell envelope] => r 1271 3 complex [cytoplasm]

10411. r_1272_4_complex_formation
   KLMA_40245_folding [cell envelope] => r 1272 4 complex [cytoplasm]

10412. r_1273_3_complex_formation
   KLMA_40245_folding [cell envelope] => r 1273 3 complex [cytoplasm]

10413. r_1274_4_complex_formation
   KLMA_40245_folding [cell envelope] => r 1274 4 complex [cytoplasm]

10414. r_1275_3_complex_formation
   KLMA_40245_folding [cell envelope] => r 1275 3 complex [cytoplasm]

10415. r_1282_4_complex_formation
   KLMA_40245_folding [cell envelope] => r 1282 4 complex [cytoplasm]

10416. r_1283_3_complex_formation
   KLMA_40245_folding [cell envelope] => r 1283 3 complex [cytoplasm]

10417. r_1284_4_complex_formation
   KLMA_40245_folding [cell envelope] => r 1284 4 complex [cytoplasm]

10418. r_1285_3_complex_formation
   KLMA_40245_folding [cell envelope] => r 1285 3 complex [cytoplasm]

10419. r_1293_3_complex_formation
   KLMA_40245_folding [cell envelope] => r 1293 3 complex [cytoplasm]

10420. r_1294_4_complex_formation
   KLMA_40245_folding [cell envelope] => r 1294 4 complex [cytoplasm]

10421. r_1295_3_complex_formation
   KLMA_40245_folding [cell envelope] => r 1295 3 complex [cytoplasm]

10422. r_1297_6_complex_formation
   KLMA_40245_folding [cell envelope] => r 1297 6 complex [cytoplasm]

10423. KLMA_40257 Signal peptidase
   H2O [cytoplasm] + KLMA 40257 translocate 3 [cytoplasm] => KLMA_40257 [endoplasmic reticulum] + KLMA_40257_sp [endoplasmic reticulum]

10424. KLMA_40257_ERNG_NG_OSTC_complex ER N-glycosylation
   2 Glucose(3)Mannose(9)GlucoseNAc(2)-PP-dolichol [endoplasmic reticulum] + KLMA_40257 [endoplasmic reticulum] => 2 dolichyl phosphate[endoplasmic reticulum] + KLMA_40257_G3M9 [endoplasmic reticulum]

10425. KLMA_40257_export sp to cytosol
   KLMA_40257_sp [endoplasmic reticulum] => KLMA 40257 sp [cytoplasm]

10426. KLMA 40257 M9 ERADM sec Sbh1p Sss1p Ssh1p Cdc48p Ubx2p Ufd1p Npl4p complex
   8 Ubiquitin for Transfer [cytoplasm] + KLMA_40257_M9_misf_G5 [endoplasmic reticulum] => 8 Ubiquitin [cytoplasm] + KLMA 40257 M9 misf G6 [cytoplasm]

10427. KLMA 40257 M9 ERAD sec Dsk2p Rad23p Png1p Uba1p complex
   KLMA 40257 M9 misf G6 [cytoplasm] => 4 N-acetyl-alpha-D-glucosamine 1-phosphate [cytoplasm] + 14 D-mannose [endoplasmic reticulum] + KLMA 40257 misfolding [cytoplasm]

10428. KLMA 40257 M8 GNG G4 mature GLER COPI formation Arf1p Gea1p Gea2p Rer1p Erd2p Cop1p Sec26p Sec27p Sec21p Ret2p Sec28p Ret3p
   2 H2O [cytoplasm] + 2 GTP [cytoplasm] + KLMA 40257 M8 GNG G4 mature[Golgi] [Golgi] => 2 H+ [cytoplasm] + 2 phosphate [cytoplasm] + 2 GDP [cytoplasm] + KLMA 40257 M8 GNG G4 mature COPI G1 [cytoplasm]

10429. KLMA 40257 M8 GNG G4 mature GLER COPI uncoating and fission Rer1p Ret2p Cop1p Sec27p Sec21p Bet1p
   KLMA 40257 M8 GNG G4 mature COPI G1 [cytoplasm] => KLMA_40257_mature [endoplasmic reticulum]

10430. KLMA_40257_M8_GNG_G4_mature_GLER3_final demand
   KLMA_40257_mature [endoplasmic reticulum] => KLMA_40257_folding [endoplasmic reticulum membrane]

10431. r_0908_4_fwd_complex_formation
   KLMA_40257_folding [endoplasmic reticulum membrane] => r 0908 4 fwd complex [cytoplasm]

10432. r_0908_4_rvs_complex_formation
   KLMA_40257_folding [endoplasmic reticulum membrane] => r 0908 4 rvs complex [cytoplasm]

10433. Importing KLMA_40259 into m
   KLMA 40259 peptide [cytoplasm] => KLMA 40259 peptide [mitochondrion]

10434. export KLMA_40259 subunit from m
   KLMA 40259 subunit [mitochondrion] => KLMA 40259 subunit [cytoplasm]

10435. KLMA_40266_Post_translation_PSTA_sec_BIP_NEFS_complex
   20 ATP [cytoplasm] + 20 H2O [cytoplasm] + KLMA 40266 translocate 3 [cytoplasm] => 20 H+ [cytoplasm] + 20 ADP [cytoplasm] + 20 phosphate [cytoplasm] + KLMA_40266 [endoplasmic reticulum]

10436. KLMA_40266_Survaliancecplx formation of misfoled protein_Yos9p_Hrd1p_Hrd3p
   8 Ubiquitin for Transfer [cytoplasm] + KLMA_40266_misf_G5 [endoplasmic reticulum] => 8 Ubiquitin [cytoplasm] + KLMA 40266 misf G6 [cytoplasm]

10437. KLMA 40266 mature GLER COPI formation Arf1p Gea1p Gea2p Rer1p Erd2p Cop1p Sec26p Sec27p Sec21p Ret2p Sec28p Ret3p
   2 H2O [cytoplasm] + 2 GTP [cytoplasm] + KLMA 40266 mature[Golgi] [Golgi] => 2 H+ [cytoplasm] + 2 phosphate [cytoplasm] + 2 GDP [cytoplasm] + KLMA 40266 mature COPI G1 [cytoplasm]

10438. KLMA 40266 mature GLER COPI uncoating and fission Rer1p Ret2p Cop1p Sec27p Sec21p Bet1p
   KLMA 40266 mature COPI G1 [cytoplasm] => KLMA_40266_mature [endoplasmic reticulum]

10439. KLMA_40267 Signal peptidase
   H2O [cytoplasm] + KLMA 40267 translocate 3 [cytoplasm] => KLMA_40267 [endoplasmic reticulum] + KLMA_40267_sp [endoplasmic reticulum]

10440. KLMA_40267_OG_EROG_Pmt2p_Pmt5p_Pmt1p_Pmt6p_Pmt4p_Pmt3p_complex ER O-glycosylation
   dolichyl D-mannosyl phosphate [endoplasmic reticulum] + KLMA_40267 [endoplasmic reticulum] => dolichyl phosphate[endoplasmic reticulum] + KLMA_40267_OG_M1 [endoplasmic reticulum]

10441. KLMA_40267_OG_M1_ERNG_NG_OSTC_complex ER N-glycosylation
   2 Glucose(3)Mannose(9)GlucoseNAc(2)-PP-dolichol [endoplasmic reticulum] + KLMA_40267_OG_M1 [endoplasmic reticulum] => 2 dolichyl phosphate[endoplasmic reticulum] + KLMA_40267_OG_M1_G3M9 [endoplasmic reticulum]

10442. KLMA_40267_export sp to cytosol
   KLMA_40267_sp [endoplasmic reticulum] => KLMA 40267 sp [cytoplasm]

10443. KLMA_40267_OG_M1_M9_Survaliancecplx formation of misfoled protein_Yos9p_Hrd1p_Hrd3p
   8 Ubiquitin for Transfer [cytoplasm] + KLMA_40267_OG_M1_M9_misf_G5 [endoplasmic reticulum] => 8 Ubiquitin [cytoplasm] + KLMA 40267 OG M1 M9 misf G6 [cytoplasm]

10444. KLMA 40267 OG M1 M9 ERAD sec Dsk2p Rad23p Png1p Uba1p complex
   KLMA 40267 OG M1 M9 misf G6 [cytoplasm] => 4 N-acetyl-alpha-D-glucosamine 1-phosphate [cytoplasm] + 15 D-mannose [endoplasmic reticulum] + KLMA 40267 misfolding [cytoplasm]

10445. KLMA_40309 Signal peptidase
   H2O [cytoplasm] + KLMA 40309 translocate 3 [cytoplasm] => KLMA_40309 [endoplasmic reticulum] + KLMA_40309_sp [endoplasmic reticulum]

10446. KLMA_40309_export sp to cytosol
   KLMA_40309_sp [endoplasmic reticulum] => KLMA 40309 sp [cytoplasm]

10447. KLMA_40309_ERADM_sec_Sbh1p_Sss1p_Ssh1p_Cdc48p_Ubx2p_Ufd1p_Npl4p_complex
   8 Ubiquitin for Transfer [cytoplasm] + KLMA_40309_misf_G5 [endoplasmic reticulum] => 8 Ubiquitin [cytoplasm] + KLMA 40309 misf G6 [cytoplasm]

10448. KLMA 40309 mature GLER COPI formation Arf1p Gea1p Gea2p Rer1p Erd2p Cop1p Sec26p Sec27p Sec21p Ret2p Sec28p Ret3p
   2 H2O [cytoplasm] + 2 GTP [cytoplasm] + KLMA 40309 mature[Golgi] [Golgi] => 2 H+ [cytoplasm] + 2 phosphate [cytoplasm] + 2 GDP [cytoplasm] + KLMA 40309 mature COPI G1 [cytoplasm]

10449. KLMA 40309 mature GLER COPI uncoating and fission Rer1p Ret2p Cop1p Sec27p Sec21p Bet1p
   KLMA 40309 mature COPI G1 [cytoplasm] => KLMA_40309_mature [endoplasmic reticulum]

10450. KLMA_40309_mature_GLER3_final demand
   KLMA_40309_mature [endoplasmic reticulum] => KLMA_40309_folding [endoplasmic reticulum membrane]

10451. r_1223_19_complex_formation
   KLMA_40309_folding [endoplasmic reticulum membrane] => r 1223 19 complex [cytoplasm]

10452. r_1225_19_complex_formation
   KLMA_40309_folding [endoplasmic reticulum membrane] => r 1225 19 complex [cytoplasm]

10453. r_1227_18_complex_formation
   KLMA_40309_folding [endoplasmic reticulum membrane] => r 1227 18 complex [cytoplasm]

10454. r_1229_18_complex_formation
   KLMA_40309_folding [endoplasmic reticulum membrane] => r 1229 18 complex [cytoplasm]

10455. r_1231_18_complex_formation
   KLMA_40309_folding [endoplasmic reticulum membrane] => r 1231 18 complex [cytoplasm]

10456. r_1280_18_complex_formation
   KLMA_40309_folding [endoplasmic reticulum membrane] => r 1280 18 complex [cytoplasm]

10457. r_1287_18_complex_formation
   KLMA_40309_folding [endoplasmic reticulum membrane] => r 1287 18 complex [cytoplasm]

10458. r_1290_18_complex_formation
   KLMA_40309_folding [endoplasmic reticulum membrane] => r 1290 18 complex [cytoplasm]

10459. r_1300_17_complex_formation
   KLMA_40309_folding [endoplasmic reticulum membrane] => r 1300 17 complex [cytoplasm]

10460. r_1302_18_complex_formation
   KLMA_40309_folding [endoplasmic reticulum membrane] => r 1302 18 complex [cytoplasm]

10461. KLMA_40337 Signal peptidase
   H2O [cytoplasm] + KLMA 40337 translocate 3 [cytoplasm] => KLMA_40337 [endoplasmic reticulum] + KLMA_40337_sp [endoplasmic reticulum]

10462. KLMA_40337_OG_EROG_Pmt2p_Pmt5p_Pmt1p_Pmt6p_Pmt4p_Pmt3p_complex ER O-glycosylation
   dolichyl D-mannosyl phosphate [endoplasmic reticulum] + KLMA_40337 [endoplasmic reticulum] => dolichyl phosphate[endoplasmic reticulum] + KLMA_40337_OG_M1 [endoplasmic reticulum]

10463. KLMA_40337_OG_M1_ERNG_NG_OSTC_complex ER N-glycosylation
   2 Glucose(3)Mannose(9)GlucoseNAc(2)-PP-dolichol [endoplasmic reticulum] + KLMA_40337_OG_M1 [endoplasmic reticulum] => 2 dolichyl phosphate[endoplasmic reticulum] + KLMA_40337_OG_M1_G3M9 [endoplasmic reticulum]

Subsystem: Transport